One subsystem of Model Exported from COBRA Toolbox (CarolinSchulte/bacteroid-metabolism), a genome-scale metabolic model of an organism or community that the file does not name: 11 reactions and 16 genes.

1. catalase, EC 1.11.1.6
   2 H2O2 → 2 H2O + O2  (cytosol_0)
   Genes: RL_RS10495 or RL_RS34740
   Note: KatG detected in bacteroid proteome

2. NADPH-NAD-transhydrogenase, EC 1.6.1.1
   NAD + NADPH ⇌ NADH + NADP  (cytosol_0)
   Genes: (RL_RS21330 and RL_RS21325 and RL_RS21320) or RL_RS10725 or (RL_RS25375 and RL_RS25380)

3. Carbonic acid hydro-lyase, EC 4.2.1.1
   H+ + H2CO3 ⇌ H2O + CO2  (cytosol_0)
   Genes: RL_RS24275
   Note: CynT detected in bacteroid proteome

4. Acetaldehyde:NAD+ oxidoreductase, EC 1.2.1.3
   H2O + NAD + Acetaldehyde → NADH + Acetate + 2 H+  (cytosol_0)
   Genes: RL_RS28630
   Note: Gene essential for bacteroids according to Wheatley et al. 2020; RL_RS30640 and RL_RS30535 annotated with the same function, but not essential according to gene essentiality data

5. acetyl-CoA ligase - reaction 1, EC 6.2.1.1
   ATP + Acetate + H+ → PPi + Acetyl adenylate  (cytosol_0)
   Genes: RL_RS27985 or RL_RS25385 or RL_RS04025
   Note: acsA3 4-fold up-regulated in bacteroids

6. acetyl-CoA ligase - reaction 2, EC 6.2.1.1
   CoA + Acetyl adenylate ⇌ AMP + Acetyl-CoA + H+  (cytosol_0)
   Genes: RL_RS27985 or RL_RS25385 or RL_RS04025
   Note: acsA3 4-fold up-regulated in bacteroids

7. acetyl-CoA synthetase, EC 6.2.1.1
   ATP + CoA + Acetate → PPi + AMP + Acetyl-CoA  (cytosol_0)
   Genes: RL_RS27985 or RL_RS25385 or RL_RS04025
   Note: acsA3 4-fold up-regulated in transcriptome

8. S-(2-Hydroxyacyl)glutathione hydrolase, EC 3.1.2.6
   H2O + (R)-S-Lactoylglutathione → GSH + H+ + D-Lactate  (cytosol_0)
   Genes: RL_RS22380
   Note: GloB detected in bacteroid proteome

9. S-lactoylglutathione-methylglyoxal lyase isomerizing, EC 4.4.1.5
   (R)-S-Lactoylglutathione ⇌ GSH + 2-Oxopropanal  (cytosol_0)
   Genes: RL_RS10915
   Note: Detected in bacteroid proteome

10. (R)-Lactate:ferricytochrome-c 2-oxidoreductase, EC 1.1.2.4
   2 Cytochrome c3+ + D-Lactate ⇌ Pyruvate + 2 H+ + 2 Cytochrome c2+  (cytosol_0)
   Genes: RL_RS04995
   Note: Gene essential for growth on minimal media according to Wheatley et al. 2017

11. non-growth associated maintenance reaction, EC 3.6.1.15
   H2O + ATP → ADP + Phosphate + H+  (cytosol_0)

Genes: RL_RS27985, RL_RS25385, RL_RS04025, RL_RS10495, RL_RS34740, RL_RS21330, RL_RS21325, RL_RS21320, RL_RS10725, RL_RS25375, RL_RS25380, RL_RS24275, RL_RS04995, RL_RS28630, RL_RS22380, RL_RS10915

Subsystem: Other